# Taurine Metabolism (SMP0383635, PW391848)

Organism: Bacteroides massiliensis
Category: Metabolite Pathway / Metabolic
Propagated by homology from SMP0000797

## Description
Taurine enters into the cytoplasm through a taurine ATP-binding cassette (ABC) transporters. Once inside, the enzyme taurine dioxygenase encourages the interaction between taurine, oxoglutaric acid and oxygen resulting in the release of succinic acid, sulfite, aminoacetaldehyde, and carbon dioxide.